One subsystem of AGORA2 Pseudomonas stutzeri SDM LAC, a genome-scale metabolic model of Pseudomonas stutzeri SDM LAC, version 2.01: 27 reactions and 34 genes.
Reactions are grouped by the subsystem they have in other AGORA2 strains.

- Ethanol + NAD+ ⇌ Acetaldehyde + H+ + NADH in the cytoplasm. alcohol dehydrogenase (ethanol) (EC 1.1.1.1, 1.1.1.71), encoded by PSTU_RS0105350 or PSTU_RS0100330 or PSTU_RS0109955 or PSTU_RS0111810.
- Acetaldehyde + H2O + NAD+ → Acetate + 2 H+ + NADH in the cytoplasm. Aldehyde Dehydrogenase (Acetaldehyde, NAD) (EC 1.2.1.3, 1.2.1.5), encoded by PSTU_RS0109410 or PSTU_RS0105790 or PSTU_RS0100295 or PSTU_RS0115060.
- Acetate + ATP + CoA → Acetyl-CoA + AMP + Diphosphate in the cytoplasm. Acetyl Coenzyme A Synthetase (EC 6.2.1.1), encoded by PSTU_RS0108625.
- S-Acetyldihydrolipoamide + CoA ⇌ Acetyl-CoA + dihydrolipoamide in the cytoplasm. pyruvate dehydrogenase (dihydrolipoamide) reversible (EC 2.3.1.12), encoded by PSTU_RS0104775.
- dihydrolipoamide + NAD+ → H+ + lipoamide + NADH in the cytoplasm. pyruvate dehydrogenase (dihydrolipoamide dehydrogenase) (EC 1.8.1.4), encoded by PSTU_RS0102245.
- D-Glyceraldehyde + H2O + NAD+ → D-glycerate + 2 H+ + NADH in the cytoplasm. aldehyde dehydrogenase D glyceraldehyde NAD, encoded by PSTU_RS0100295 or PSTU_RS0105790 or PSTU_RS0109410 or PSTU_RS0115060.
- D-Glycerate 2-phosphate ⇌ H2O + Phosphoenolpyruvate in the cytoplasm. Enolase (EC 4.2.1.11), encoded by 1109445.3.3420_3.peg.
- ADP + H+ + Phosphoenolpyruvate → ATP + Pyruvate in the cytoplasm. Pyruvate Kinase (EC 2.7.1.40), encoded by 1109445.3.3184_36.peg or 1109445.3.3301_36.peg.
- L-lactate + NAD+ ⇌ H+ + NADH + Pyruvate in the cytoplasm. L-Lactate Dehydrogenase (EC 1.1.1.27), encoded by PSTU_RS0106965 or PSTU_RS0107110.
- ATP + H2O + Pyruvate → AMP + 2 H+ + Phosphoenolpyruvate + phosphate in the cytoplasm. phosphoenolpyruvate synthase (EC 2.7.9.2), encoded by PSTU_RS0102540.
- ATP + D-Fructose 1-phosphate → ADP + D-Fructose 1,6-bisphosphate + H+ in the cytoplasm. fructose-1-phosphate kinase (EC 2.7.1.56), encoded by unknown gene and PSTU_RS0106355.
- D-Fructose 1,6-bisphosphate ⇌ Dihydroxyacetone phosphate + Glyceraldehyde 3-phosphate in the cytoplasm. Fructose-Bisphosphate Aldolase (EC 4.1.2.13), encoded by 1109445.3.857_5.peg.
- Dihydroxyacetone phosphate ⇌ Glyceraldehyde 3-phosphate in the cytoplasm. Triose-Phosphate Isomerase (EC 5.3.1.1), encoded by 1109445.3.3103_45.peg.
- Glyceraldehyde 3-phosphate + NAD+ + phosphate ⇌ 3-Phospho-D-glyceroyl phosphate + H+ + NADH in the cytoplasm. Glyceraldehyde-3-Phosphate Dehydrogenase (EC 1.2.1.12, 1.2.1.59), encoded by 1109445.3.2274_11.peg or 1109445.3.2726_11.peg or 1109445.3.68_11.peg.
- Glyceraldehyde 3-phosphate + NADP+ + phosphate ⇌ 3-Phospho-D-glyceroyl phosphate + H+ + NADPH in the cytoplasm. D-Glyceraldehyde-3-phosphate:NADP+ oxidoreductase(phosphorylating) (EC 1.2.1.13, 1.2.1.59), encoded by 1109445.3.3472_15.peg.
- 3-Phospho-D-glycerate + ATP ⇌ 3-Phospho-D-glyceroyl phosphate + ADP in the cytoplasm. Phosphoglycerate Kinase (EC 2.7.2.3), encoded by 1109445.3.854_30.peg.
- D-Fructose 1,6-bisphosphate + H2O → D-Fructose 6-phosphate + phosphate in the cytoplasm. Fructose-Bisphosphatase (EC 3.1.3.11), encoded by 1109445.3.1554_8.peg.
- beta-D-glucose 6-phosphate ⇌ D-Fructose 6-phosphate in the cytoplasm. beta-D-Glucose 6-phosphate ketol-isomerase (EC 5.3.1.9), encoded by PSTU_RS0116375.
- ATP + D-Fructose 6-phosphate → ADP + D-Fructose 1,6-bisphosphate + H+ in the cytoplasm. Phosphofructokinase (EC 2.7.1.11), no gene assigned.
- D-Glucose 6-phosphate ⇌ D-Fructose 6-phosphate in the cytoplasm. Glucose-6-Phosphate Isomerase (EC 5.3.1.9), encoded by 1109445.3.3118_27.peg.
- beta D-glucose ⇌ D-glucose in the cytoplasm. aldose 1-epimerase (glucose), reversible (EC 5.1.3.3), encoded by PSTU_RS0107635 or PSTU_RS0105855.
- ATP + D-glucose → ADP + D-Glucose 6-phosphate + H+ in the cytoplasm. Hexokinase (D-Glucose:ATP) (EC 2.7.1.1, 2.7.1.2), encoded by PSTU_RS0114130.
- D-Glucose 6-phosphate ⇌ beta-D-glucose 6-phosphate in the cytoplasm. alpha-D-Glucose 6-phosphate ketol-isomerase (EC 5.3.1.9), encoded by PSTU_RS0116375.
- D-Glucose 1-phosphate ⇌ D-Glucose 6-phosphate in the cytoplasm. Phosphoglucomutase (EC 5.4.2.2, 5.4.2.5, 5.4.2.8), encoded by PSTU_RS0103345 or PSTU_RS0111695.
- ATP + beta D-glucose → ADP + beta-D-glucose 6-phosphate + H+ in the cytoplasm. ATPD-glucose 6-phosphotransferase (EC 2.7.1.1), encoded by PSTU_RS0114130.
- ATP + D-Tagatose 6-phosphate → ADP + H+ + D-Tagatose 1,6-biphosphate in the cytoplasm. Phosphofructokinase (EC 2.7.1.11), encoded by unknown gene and PSTU_RS0106355.
- D-Glycerate 2-phosphate ⇌ 3-Phospho-D-glycerate in the cytoplasm. Phosphoglycerate Mutase (EC 5.4.2.1, 5.4.2.11, 5.4.2.12), encoded by PSTU_RS0115490.

Subsystem: Glycolysis/gluconeogenesis